# Cardiolipin Biosynthesis CL(i-13:0/17:0/17:0/a-21:0) (SMP0224840)

Organism: Homo sapiens
Category: Metabolite Pathway / Metabolic

## Description
Cardiolipin (CL) is an important component of the inner mitochondrial membrane where it constitutes about 20% of the total lipid composition. It is essential for the optimal function of numerous enzymes that are involved in mitochondrial energy metabolism (Wikipedia). Cardiolipin biosynthesis occurs mainly in the mitochondria, but there also exists an alternative synthesis route for CDP-diacylglycerol that takes place in the endoplasmic reticulum. This second route may supplement this pathway. All membrane-localized enzymes are coloured dark green in the image. First, dihydroxyacetone phosphate (or glycerone phosphate) from glycolysis is used by the cytosolic enzyme glycerol-3-phosphate dehydrogenase [NAD(+)] to synthesize sn-glycerol 3-phosphate. Second, the mitochondrial outer membrane enzyme glycerol-3-phosphate acyltransferase esterifies an acyl-group to the sn-1 position of sn-glycerol 3-phosphate to form 1-acyl-sn-glycerol 3-phosphate (lysophosphatidic acid or LPA). Third, the enzyme 1-acyl-sn-glycerol-3-phosphate acyltransferase converts LPA into phosphatidic acid (PA or 1,2-diacyl-sn-glycerol 3-phosphate) by esterifying an acyl-group to the sn-2 position of the glycerol backbone. PA is then transferred to the inner mitochondrial membrane to continue cardiolipin synthesis. Fourth, magnesium-dependent phosphatidate cytidylyltransferase catalyzes the conversion of PA into CDP-diacylglycerol. Fifth, CDP-diacylglycerol--glycerol-3-phosphate 3-phosphatidyltransferase synthesizes phosphatidylglycerophosphate (PGP). Sixth, phosphatidylglycerophosphatase and protein-tyrosine phosphatase dephosphorylates PGP to form phosphatidylglycerol (PG). Last, cardiolipin synthase catalyzes the synthesis of cardiolipin by transferring a phosphatidyl group from a second CDP-diacylglycerol to PG. It requires a divalent metal cation cofactor.

## References
PMID 16678169, PMID 21173190, PMID 22409430, PMID 18238778, PMID 16460752, PMID 24549054, PMID 7772607, PMID 14702039, PMID 17974005